One subsystem of AGORA2 Klebsiella pneumoniae 646 1568, a genome-scale metabolic model of Klebsiella pneumoniae 646 1568, version 2.01: 13 reactions and 12 genes.
Reactions are grouped by the subsystem they have in other AGORA2 strains.

- ATP + pantetheine ⇌ ADP + H+ + Pantetheine 4-phosphate in the cytoplasm. ATP:Pantothenate 4-Phosphotransferase (EC 2.7.1.33), encoded by 1304924.3.1820_7.peg.
- ATP + H+ + Pantetheine 4-phosphate → Dephospho-CoA + Diphosphate in the cytoplasm. Phosphopantetheine Adenylyltransferase (Ec 2.7.7.3), encoded by 1304924.3.652_15.peg.
- ATP + Dephospho-CoA → ADP + CoA + H+ in the cytoplasm. Dephospho Coenzyme A Kinase (EC 2.7.1.24), encoded by 1304924.3.2290_12.peg.
- 2-Dehydropantoate ⇌ 3-methyl-2-oxobutanoate + formaldehyde in the cytoplasm. 2 dehydropantoate formaldehyde lyase 3 methyl 2 oxobutanoate forming, encoded by J054_RS21490.
- 3-methyl-2-oxobutanoate + H2O + 5,10-Methylenetetrahydrofolate → 2-Dehydropantoate + 5,6,7,8-Tetrahydrofolate in the cytoplasm. 3-methyl-2-oxobutanoate hydroxymethyltransferase (EC 2.1.2.11), encoded by 1304924.3.4204.peg.
- 2-Dehydropantoate + H+ + NADPH → NADP+ + (R)-Pantoate in the cytoplasm. 2-dehydropantoate 2-reductase (EC 1.1.1.169), encoded by 1304924.3.1392.peg or 1304924.3.2107.peg.
- beta-alanine + ATP + (R)-Pantoate → AMP + H+ + (R)-Pantothenate + Diphosphate in the cytoplasm. pantothenate synthase (EC 6.3.2.1), encoded by 1304924.3.4205.peg.
- ATP + (R)-Pantothenate → D-4-Phosphopantothenate + ADP + H+ in the cytoplasm. Pantothenate Kinase (EC 2.7.1.33), encoded by 1304924.3.1820_7.peg.
- D-4-Phosphopantothenate + ATP + L-cysteine → N-((R)-4-Phosphopantothenoyl)-L-cysteine + AMP + H+ + Diphosphate in the cytoplasm. Phosphopantothenate-Cysteine Ligase (EC 6.3.2.-, 6.3.2.5), encoded by J054_RS22745.
- N-((R)-4-Phosphopantothenoyl)-L-cysteine + H+ → CO2 + Pantetheine 4-phosphate in the cytoplasm. Phosphopantothenoylcysteine Decarboxylase (EC 4.1.1.36), encoded by 1304924.3.657.peg.
- D-4-Phosphopantothenate + CTP + L-cysteine → N-((R)-4-Phosphopantothenoyl)-L-cysteine + CMP + H+ + Diphosphate in the cytoplasm. (R)-4-Phosphopantothenate:L-Cysteine Ligase Ec:6.3.2.5, encoded by 1304924.3.657.peg.
- apoprotein + CoA → acyl carrier protein + H+ + adenosine 3,5-bismonophosphate(4-) in the cytoplasm. acyl-carrier protein synthase (EC 2.7.8.7), encoded by J054_RS03010.
- acyl carrier protein + H2O → apoprotein + H+ + Pantetheine 4-phosphate in the cytoplasm. [acyl-carrier-protein] phosphodiesterase (EC 3.1.4.14), encoded by J054_RS18990.

Genes: J054_RS21490, J054_RS03010, J054_RS18990, 1304924.3.2290_12.peg, 1304924.3.1392.peg, 1304924.3.2107.peg, 1304924.3.4204.peg, 1304924.3.4205.peg, 1304924.3.1820_7.peg, 1304924.3.657.peg, J054_RS22745, 1304924.3.652_15.peg

Subsystem: CoA synthesis